Path2Models BMID000000141141: Butirosin and neomycin biosynthesis
Organism: Agrobacterium radiobacter (strain K84 / ATCC BAA-868)
3 reactions and 11 genes.
The model assigns no subsystems; reactions are grouped by the KEGG pathway of their KEGG reaction, so a group may be only a fragment of its pathway. Arrows are two-way because the pipeline did not curate directions.

- H(+) + beta-D-glucose 6-phosphate(2-) + ADP <=> ATP + D-glucopyranose in the intracellular. ATP:D-glucose 6-phosphotransferase (EC 2.7.1.1, 2.7.1.2), encoded by Arad_0297 or Arad_9619 or Arad_9637. KEGG R00299.
- 2 H(+) + flavin mononucleotide + NADPH <=> FMNH2 + NADP(+) in the intracellular. FMNH2:NADP+ oxidoreductase (EC 1.5.1.-, 1.5.1.29, 1.5.1.38, 1.5.1.39), encoded by Arad_7170 or Arad_8864 or MetaCyc_GHU8_4680_MONOMER or MetaCyc_GHU8_1578_MONOMER or MetaCyc_GHU8_1678_MONOMER or MetaCyc_GHU8_4549_MONOMER or MetaCyc_GHU8_5309_MONOMER. KEGG R05706.
- 2 H(+) + NADH(2-) + flavin mononucleotide <=> FMNH2 + NAD(+) in the intracellular. FMNH2:NAD+ oxidoreductase (EC 1.5.1.-, 1.5.1.29, 1.5.1.39, 1.5.1.41, 1.5.1.42), encoded by Arad_7170 or Arad_8864 or MetaCyc_GHU8_5689_MONOMER. KEGG R05705.

Genes: Arad_0297, Arad_9619, Arad_9637, Arad_7170, Arad_8864, MetaCyc_GHU8_4680_MONOMER, MetaCyc_GHU8_1578_MONOMER, MetaCyc_GHU8_1678_MONOMER, MetaCyc_GHU8_4549_MONOMER, MetaCyc_GHU8_5309_MONOMER, MetaCyc_GHU8_5689_MONOMER